# Microbial metabolism in diverse environments - Cellulosimicrobium sp. TH-20 (part 1 of 2)
KEGG pathway cet01120
Organism: Cellulosimicrobium sp. TH-20 (Prokaryotes > Bacteria > Actinomycetota > Cellulosimicrobium)
The steps and any description are KEGG's general ones. This genome's genes are matched to them by orthology.
Class: Pathway map

Pentose phosphate pathway (Pentose phosphate cycle) (module M00004, complete in this genome):
(1) beta-D-Glucose 6-phosphate <=> D-Glucono-1,5-lactone 6-phosphate. beta-D-Glucose 6-phosphate + NADP+ <=> D-Glucono-1,5-lactone 6-phosphate + NADPH + H+ (R02736, EC 1.1.1.363, 1.1.1.49). Catalysed by glucose-6-phosphate 1-dehydrogenase: B8281_12600. Alternatively: beta-D-Glucose 6-phosphate + NAD+ <=> D-Glucono-1,5-lactone 6-phosphate + NADH + H+ (R10907, EC 1.1.1.363). Catalysed by glucose-6-phosphate 1-dehydrogenase: B8281_12600.
(2) D-Glucono-1,5-lactone 6-phosphate <=> 6-Phospho-D-gluconate. D-Glucono-1,5-lactone 6-phosphate + H2O <=> 6-Phospho-D-gluconate (R02035, EC 3.1.1.31). Catalysed by 6-phosphogluconolactonase: B8281_12590.
(3) 6-Phospho-D-gluconate <=> D-Ribulose 5-phosphate. 6-Phospho-D-gluconate + NADP+ <=> D-Ribulose 5-phosphate + CO2 + NADPH + H+ (R01528, EC 1.1.1.44). Catalysed by 6-phosphogluconate dehydrogenase: B8281_03835, B8281_13825. Alternatively: 6-Phospho-D-gluconate + NAD+ <=> D-Ribulose 5-phosphate + CO2 + NADH + H+ (R10221, EC 1.1.1.343). Catalysed by 6-phosphogluconate dehydrogenase: B8281_03835, B8281_13825.
(4) D-Ribulose 5-phosphate <=> D-Xylulose 5-phosphate (R01529, EC 5.1.3.1). Catalysed by ribulose-phosphate 3-epimerase: B8281_13300.
(5) From the product of step 3: D-Ribulose 5-phosphate <=> D-Ribose 5-phosphate. D-Ribose 5-phosphate <=> D-Ribulose 5-phosphate (R01056, EC 5.3.1.6). Catalysed by ribose 5-phosphate isomerase B: B8281_15345.
(6) D-Ribose 5-phosphate + D-Xylulose 5-phosphate <=> Sedoheptulose 7-phosphate + D-Glyceraldehyde 3-phosphate. Sedoheptulose 7-phosphate + D-Glyceraldehyde 3-phosphate <=> D-Ribose 5-phosphate + D-Xylulose 5-phosphate (R01641, EC 2.2.1.1). Catalysed by transketolase: B8281_12610.
(7) Sedoheptulose 7-phosphate + D-Glyceraldehyde 3-phosphate <=> D-Erythrose 4-phosphate + D-Fructose 6-phosphate (R08575, EC 2.2.1.2). Catalysed by transaldolase: B8281_12605.
(8) D-Erythrose 4-phosphate + D-Xylulose 5-phosphate <=> D-Fructose 6-phosphate + D-Glyceraldehyde 3-phosphate. D-Fructose 6-phosphate + D-Glyceraldehyde 3-phosphate <=> D-Erythrose 4-phosphate + D-Xylulose 5-phosphate (R01067, EC 2.2.1.1). Catalysed by transketolase: B8281_12610.
(9) D-Fructose 6-phosphate <=> alpha-D-Glucose 6-phosphate. alpha-D-Glucose 6-phosphate <=> D-Fructose 6-phosphate (R13199, EC 5.3.1.9). Catalysed by glucose-6-phosphate isomerase: B8281_06160.
(10) alpha-D-Glucose 6-phosphate <=> beta-D-Glucose 6-phosphate (R02739, EC 5.3.1.9). Catalysed by glucose-6-phosphate isomerase: B8281_06160.

Methylcitrate cycle (module M00982, complete in this genome):
(1) Oxaloacetate + Propanoyl-CoA <=> 2-Methylcitrate. 2-Methylcitrate + CoA <=> Propanoyl-CoA + Oxaloacetate + H2O (R00931, EC 2.3.3.5). Catalysed by 2-methylcitrate synthase: B8281_06835.
(2) 2-Methylcitrate <=> 2-Methyl-trans-aconitate. Reaction R11263. No gene is listed for this step.
(3) 2-Methyl-trans-aconitate <=> (Z)-But-2-ene-1,2,3-tricarboxylate. Reaction R11264. No gene is listed for this step.
Alternative to steps 2-3: 2-Methylcitrate <=> (Z)-But-2-ene-1,2,3-tricarboxylate. 2-Methylcitrate <=> (Z)-But-2-ene-1,2,3-tricarboxylate + H2O (R04424, EC 4.2.1.79). Catalysed by 2-methylcitrate dehydratase: B8281_06825.
(4) (Z)-But-2-ene-1,2,3-tricarboxylate <=> (2S,3R)-3-Hydroxybutane-1,2,3-tricarboxylate. (2S,3R)-3-Hydroxybutane-1,2,3-tricarboxylate <=> (Z)-But-2-ene-1,2,3-tricarboxylate + H2O (R04425, EC 4.2.1.99). Catalysed by aconitate hydratase A / 2-methylisocitrate dehydratase: acnA (B8281_13915).
(5) (2S,3R)-3-Hydroxybutane-1,2,3-tricarboxylate <=> Succinate. (2S,3R)-3-Hydroxybutane-1,2,3-tricarboxylate <=> Pyruvate + Succinate (R00409, EC 4.1.3.30). Catalysed by isocitrate/methylisocitrate lyase: B8281_16620; methylisocitrate lyase: B8281_06830.
(6) Succinate <=> Fumarate. Quinone + Succinate <=> Hydroquinone + Fumarate (R02164, EC 1.3.5.1). Catalysed by succinate dehydrogenase flavoprotein subunit: B8281_16250; succinate dehydrogenase iron-sulfur subunit: B8281_16255; succinate dehydrogenase cytochrome b subunit: B8281_16240; succinate dehydrogenase membrane anchor subunit: B8281_16245; succinate dehydrogenase flavoprotein subunit: B8281_01745; succinate dehydrogenase iron-sulfur subunit: B8281_01740.
(7) Fumarate <=> (S)-Malate. (S)-Malate <=> Fumarate + H2O (R01082, EC 4.2.1.2). Catalysed by fumarate hydratase, class II: aspA (B8281_16495).
(8) (S)-Malate <=> Oxaloacetate. (S)-Malate + NAD+ <=> Oxaloacetate + NADH + H+ (R00342, EC 1.1.1.37). Catalysed by malate dehydrogenase: B8281_03595, B8281_17115. Alternatively: (S)-Malate + Quinone <=> Oxaloacetate + Hydroquinone (R00361, EC 1.1.5.4). Catalysed by malate dehydrogenase (quinone): B8281_10500.

Dissimilatory nitrate reduction, nitrate => ammonia (module M00530, complete in this genome):
(1) Nitrate <=> Nitrite. Nitrite + Acceptor + H2O <=> Nitrate + Reduced acceptor (R00798, EC 1.7.99.-). Catalysed by assimilatory nitrate reductase electron transfer subunit: B8281_02080; nitrate reductase / nitrite oxidoreductase, alpha subunit: B8281_05980; nitrate reductase / nitrite oxidoreductase, beta subunit: B8281_05975; assimilatory nitrate reductase catalytic subunit: B8281_02085; nitrate reductase gamma subunit: B8281_05965. Alternatively: Nitrate + Hydroquinone <=> Nitrite + Quinone + H2O (R09497, EC 1.7.5.1). Catalysed by nitrate reductase / nitrite oxidoreductase, alpha subunit: B8281_05980; nitrate reductase / nitrite oxidoreductase, beta subunit: B8281_05975; nitrate reductase gamma subunit: B8281_05965.
(2) Nitrite <=> Ammonia. Ammonia + 3 NAD+ + 2 H2O <=> Nitrite + 3 NADH + 3 H+ (R00787, EC 1.7.1.15). Catalysed by nitrite reductase (NADH) large subunit: B8281_02075, B8281_14055; nitrite reductase (NADH) small subunit: B8281_02070, B8281_14050.

Phosphate acetyltransferase-acetate kinase pathway, acetyl-CoA => acetate (module M00579, complete in this genome):
(1) Acetyl-CoA <=> Acetyl phosphate. Acetyl-CoA + Orthophosphate <=> CoA + Acetyl phosphate (R00230, EC 2.3.1.8). Catalysed by phosphate acetyltransferase: B8281_17345.
(2) Acetyl phosphate <=> Acetate. ATP + Acetate <=> ADP + Acetyl phosphate (R00315, EC 2.7.2.1). Catalysed by acetate kinase: B8281_17350.

Reductive pentose phosphate cycle (Calvin cycle) (module M00165, partly present):
(1) CO2 + D-Ribulose 1,5-bisphosphate <=> 3-Phospho-D-glycerate. Reaction R00024. No gene is listed for this step.
(2) 3-Phospho-D-glycerate <=> 3-Phospho-D-glyceroyl phosphate. ATP + 3-Phospho-D-glycerate <=> ADP + 3-Phospho-D-glyceroyl phosphate (R01512, EC 2.7.2.3). Catalysed by phosphoglycerate kinase: B8281_12565.
(3) 3-Phospho-D-glyceroyl phosphate <=> D-Glyceraldehyde 3-phosphate. D-Glyceraldehyde 3-phosphate + Orthophosphate + NAD+ <=> 3-Phospho-D-glyceroyl phosphate + NADH + H+ (R01061, EC 1.2.1.12). Catalysed by glyceraldehyde 3-phosphate dehydrogenase (phosphorylating): B8281_12560.
(4) D-Glyceraldehyde 3-phosphate <=> Glycerone phosphate (R01015, EC 5.3.1.1). Catalysed by triosephosphate isomerase (TIM): B8281_12570.
(5) D-Glyceraldehyde 3-phosphate + Glycerone phosphate <=> D-Fructose 1,6-bisphosphate. D-Fructose 1,6-bisphosphate <=> Glycerone phosphate + D-Glyceraldehyde 3-phosphate (R01068, EC 4.1.2.13). Catalysed by fructose-bisphosphate aldolase, class II: B8281_01130.
(6) D-Fructose 1,6-bisphosphate <=> D-Fructose 6-phosphate. Reaction R00762. No gene is listed for this step.
(7) D-Fructose 6-phosphate + D-Glyceraldehyde 3-phosphate <=> D-Erythrose 4-phosphate + D-Xylulose 5-phosphate. Reaction R01067 (B8281_12610), as in step 8 of module M00004.
(8) D-Erythrose 4-phosphate + Glycerone phosphate <=> Sedoheptulose 1,7-bisphosphate. Sedoheptulose 1,7-bisphosphate <=> Glycerone phosphate + D-Erythrose 4-phosphate (R01829, EC 4.1.2.13). Catalysed by fructose-bisphosphate aldolase, class II: B8281_01130.
(9) From the product of step 7: D-Erythrose 4-phosphate + D-Fructose 6-phosphate <=> Sedoheptulose 7-phosphate + D-Glyceraldehyde 3-phosphate. Reaction R08575 (B8281_12605), as in step 7 of module M00004.
(10) From the product of step 8: Sedoheptulose 1,7-bisphosphate <=> Sedoheptulose 7-phosphate. Reaction R01845. No gene is listed for this step.
(11) Sedoheptulose 7-phosphate + D-Glyceraldehyde 3-phosphate <=> D-Ribose 5-phosphate + D-Xylulose 5-phosphate. Reaction R01641 (B8281_12610), as in step 6 of module M00004.
(12) D-Ribose 5-phosphate <=> D-Ribulose 5-phosphate. Reaction R01056 (B8281_15345), as in step 5 of module M00004.
(13) From the product of step 11: D-Xylulose 5-phosphate <=> D-Ribulose 5-phosphate. Reaction R01529 (B8281_13300), as in step 4 of module M00004.
(14) D-Ribulose 5-phosphate <=> D-Ribulose 1,5-bisphosphate. Reaction R01523. No gene is listed for this step.

Reductive citrate cycle (Arnon-Buchanan cycle) (module M00173, partly present):
(1) Acetyl-CoA <=> Pyruvate. Reaction R01196 or R10866. No gene is listed for this step.
(2) Pyruvate <=> Phosphoenolpyruvate. Reaction R00199 or R00206. No gene is listed for this step.
(3) Phosphoenolpyruvate <=> Oxaloacetate. Orthophosphate + Oxaloacetate <=> H2O + Phosphoenolpyruvate + CO2 (R00345, EC 4.1.1.31). Catalysed by phosphoenolpyruvate carboxylase: B8281_11105.
Alternative to steps 2-3: Pyruvate <=> Oxaloacetate. ATP + Pyruvate + HCO3- <=> ADP + Orthophosphate + Oxaloacetate (R00344, EC 6.4.1.1). Catalysed by pyruvate carboxylase: B8281_13215.
(4) Oxaloacetate <=> (S)-Malate. Reaction R00342 (B8281_03595, B8281_17115), as in step 8 of module M00982.
(5) (S)-Malate <=> Fumarate. Reaction R01082 (aspA), as in step 7 of module M00982.
(6) Fumarate <=> Succinate. Reaction R02164 (B8281_16250, B8281_16255, B8281_16240, B8281_16245, B8281_01745, B8281_01740), as in step 6 of module M00982.
(7) Succinate <=> Succinyl-CoA. ATP + Succinate + CoA <=> ADP + Orthophosphate + Succinyl-CoA (R00405, EC 6.2.1.5). Catalysed by succinyl-CoA synthetase alpha subunit: B8281_17175; succinyl-CoA synthetase beta subunit: B8281_17180.
(8) Succinyl-CoA <=> 2-Oxoglutarate. Reaction R01197. No gene is listed for this step.
(9) 2-Oxoglutarate <=> Isocitrate. Isocitrate + NADP+ <=> 2-Oxoglutarate + CO2 + NADPH + H+ (R00267, EC 1.1.1.42). Catalysed by isocitrate dehydrogenase: B8281_17120.
(10) Isocitrate <=> cis-Aconitate. Isocitrate <=> cis-Aconitate + H2O (R01900, EC 4.2.1.3). Catalysed by aconitate hydratase A / 2-methylisocitrate dehydratase: acnA.
(11) cis-Aconitate <=> Citrate. Citrate <=> cis-Aconitate + H2O (R01325, EC 4.2.1.3). Catalysed by aconitate hydratase A / 2-methylisocitrate dehydratase: acnA.
(12) Citrate <=> (3S)-Citryl-CoA. Reaction R01322. No gene is listed for this step.
(13) (3S)-Citryl-CoA <=> Oxaloacetate + Acetyl-CoA. Reaction R00354. No gene is listed for this step.

F420 biosynthesis, archaea (module M00378, partly present):
(1) 5-Amino-6-(1-D-ribitylamino)uracil <=> 5-Amino-5-(4-hydroxybenzyl)-6-(D-ribitylimino)-5,6-dihydrouracil. Reaction R12161. No gene is listed for this step.
(2) 5-Amino-5-(4-hydroxybenzyl)-6-(D-ribitylimino)-5,6-dihydrouracil <=> 7,8-Didemethyl-8-hydroxy-5-deazariboflavin. Reaction R12162. No gene is listed for this step.
(3) New starting compound: (2S)-2-Phospholactate <=> (2S)-Lactyl-2-diphospho-5'-guanosine. (2S)-2-Phospholactate + GTP <=> (2S)-Lactyl-2-diphospho-5'-guanosine + Diphosphate (R09397, EC 2.7.7.68). Catalysed by 2-phospho-L-lactate/phosphoenolpyruvate guanylyltransferase: B8281_07120.
(4) (2S)-Lactyl-2-diphospho-5'-guanosine + 7,8-Didemethyl-8-hydroxy-5-deazariboflavin <=> Coenzyme F420-0. 7,8-Didemethyl-8-hydroxy-5-deazariboflavin + (2S)-Lactyl-2-diphospho-5'-guanosine <=> Coenzyme F420-0 + GMP (R09398, EC 2.7.8.28). Catalysed by LPPG:FO 2-phospho-L-lactate transferase: B8281_07125.
(5) Coenzyme F420-0 <=> Coenzyme F420-1. Coenzyme F420-0 + GTP + L-Glutamate <=> Coenzyme F420-1 + GDP + Orthophosphate (R09399, EC 6.3.2.31). Catalysed by coenzyme F420-0:L-glutamate ligase / coenzyme F420-1:gamma-L-glutamate ligase: B8281_15245.
(6) Coenzyme F420-1 <=> Coenzyme F420. Coenzyme F420-1 + GTP + L-Glutamate <=> Coenzyme F420 + GDP + Orthophosphate (R09400, EC 6.3.2.34). Catalysed by coenzyme F420-0:L-glutamate ligase / coenzyme F420-1:gamma-L-glutamate ligase: B8281_15245.

Semi-phosphorylative Entner-Doudoroff pathway, gluconate => glycerate-3P (module M00308, partly present):
(1) D-Gluconic acid <=> 2-Dehydro-3-deoxy-D-gluconate. Reaction R01538. No gene is listed for this step.
(2) 2-Dehydro-3-deoxy-D-gluconate <=> 2-Dehydro-3-deoxy-6-phospho-D-gluconate. ATP + 2-Dehydro-3-deoxy-D-gluconate <=> ADP + 2-Dehydro-3-deoxy-6-phospho-D-gluconate (R01541, EC 2.7.1.45). Catalysed by 2-dehydro-3-deoxygluconokinase: B8281_16715.
(3) 2-Dehydro-3-deoxy-6-phospho-D-gluconate <=> D-Glyceraldehyde 3-phosphate + Pyruvate (R05605, EC 4.1.2.14). Catalysed by 2-dehydro-3-deoxyphosphogluconate aldolase / (4S)-4-hydroxy-2-oxoglutarate aldolase: B8281_16720.
(4) D-Glyceraldehyde 3-phosphate <=> 3-Phospho-D-glyceroyl phosphate. Reaction R01061 (B8281_12560), as in step 3 of module M00165.
(5) 3-Phospho-D-glyceroyl phosphate <=> 3-Phospho-D-glycerate. Reaction R01512 (B8281_12565), as in step 2 of module M00165.

Assimilatory sulfate reduction, sulfate => H2S (module M00176, partly present):
(1) Sulfate <=> Adenylyl sulfate. ATP + Sulfate <=> Diphosphate + Adenylyl sulfate (R00529, EC 2.7.7.4). Catalysed by sulfate adenylyltransferase subunit 1: B8281_17240; sulfate adenylyltransferase subunit 2: B8281_17235.
(2) Adenylyl sulfate <=> 3'-Phosphoadenylyl sulfate. Reaction R00509. No gene is listed for this step.
(3) 3'-Phosphoadenylyl sulfate <=> Sulfite. Thioredoxin + 3'-Phosphoadenylyl sulfate <=> Thioredoxin disulfide + Sulfite + Adenosine 3',5'-bisphosphate (R02021, EC 1.8.4.8). Catalysed by phosphoadenosine phosphosulfate reductase: B8281_17230.
(4) Sulfite <=> Hydrogen sulfide. Hydrogen sulfide + 6 Oxidized ferredoxin + 3 H2O <=> Sulfite + 6 Reduced ferredoxin + 6 H+ (R00859, EC 1.8.7.1). Catalysed by sulfite reductase (ferredoxin): B8281_17225.

Further reactions:
Acetyl-CoA <=> Malonyl-CoA. ATP + Acetyl-CoA + HCO3- <=> ADP + Orthophosphate + Malonyl-CoA (R00742, EC 6.4.1.2). Catalysed by acetyl-CoA/propionyl-CoA/long-chain acyl-CoA carboxylase, biotin carboxylase, biotin carboxyl carrier protein: B8281_16125.
Propanoyl-CoA <=> (S)-Methylmalonyl-CoA. ATP + Propanoyl-CoA + HCO3- <=> ADP + Orthophosphate + (S)-Methylmalonyl-CoA (R01859, EC 6.4.1.3). Catalysed by acetyl-CoA/propionyl-CoA/long-chain acyl-CoA carboxylase, biotin carboxylase, biotin carboxyl carrier protein: B8281_16125; propionyl-CoA/long-chain acyl-CoA carboxylase carboxyl transferase subunit: B8281_16090.
Acetoacetyl-CoA <=> Acetyl-CoA. 2 Acetyl-CoA <=> CoA + Acetoacetyl-CoA (R00238, EC 2.3.1.16, 2.3.1.9). Catalysed by acetyl-CoA C-acetyltransferase: B8281_00940, B8281_06465, B8281_15540, B8281_16605; acetyl-CoA acyltransferase: B8281_13845.
Catechol <=> 2-Hydroxymuconate semialdehyde. Catechol + Oxygen <=> 2-Hydroxymuconate semialdehyde (R00816, EC 1.13.11.2). Catalysed by catechol 2,3-dioxygenase: B8281_08295.
Acetaldehyde <=> Acetyl-CoA. Acetaldehyde + CoA + NAD+ <=> Acetyl-CoA + NADH + H+ (R00228, EC 1.2.1.10). Catalysed by acetaldehyde dehydrogenase / alcohol dehydrogenase: B8281_09525.
4-Methylcatechol <=> 2-Hydroxy-5-methyl-cis,cis-muconic semialdehyde. 4-Methylcatechol + Oxygen <=> 2-Hydroxy-5-methyl-cis,cis-muconic semialdehyde (R05295, EC 1.13.11.2). Catalysed by catechol 2,3-dioxygenase: B8281_08295.
Oxaloacetate + Acetyl-CoA <=> Citrate. Citrate + CoA <=> Acetyl-CoA + H2O + Oxaloacetate (R00351, EC 2.3.3.1, 2.3.3.5). Catalysed by citrate synthase: B8281_16340; 2-methylcitrate synthase: B8281_06835.
Isocitrate <=> Oxalosuccinate. Isocitrate + NADP+ <=> Oxalosuccinate + NADPH + H+ (R01899, EC 1.1.1.42). Catalysed by isocitrate dehydrogenase: B8281_17120.
Oxalosuccinate <=> 2-Oxoglutarate. Oxalosuccinate <=> 2-Oxoglutarate + CO2 (R00268, EC 1.1.1.42). Catalysed by isocitrate dehydrogenase: B8281_17120.
2-Oxoglutarate <=> L-Glutamate. L-Glutamate + NADP+ + H2O <=> 2-Oxoglutarate + Ammonia + NADPH + H+ (R00248, EC 1.4.1.13, 1.4.1.3, 1.4.1.4). Catalysed by glutamate dehydrogenase (NAD(P)+): B8281_08615; glutamate dehydrogenase (NADP+): B8281_00745; glutamate synthase (NADPH) large chain: B8281_12410; glutamate synthase (NADPH) small chain: gltD (B8281_12415).
5-Oxopentanoate <=> Glutarate. 5-Oxopentanoate + NAD+ + H2O <=> Glutarate + NADH + H+ (R02401, EC 1.2.1.20). Catalysed by succinate-semialdehyde dehydrogenase / glutarate-semialdehyde dehydrogenase: B8281_14810, gabD2 (B8281_17365).
Glutaryl-CoA <=> Crotonoyl-CoA. Glutaryl-CoA + Electron-transferring flavoprotein <=> Crotonoyl-CoA + Reduced electron-transferring flavoprotein + CO2 (R02488, EC 1.3.8.6). Catalysed by glutaryl-CoA dehydrogenase: B8281_06470.
Glycine <=> L-Serine. 5,10-Methylenetetrahydrofolate + Glycine + H2O <=> Tetrahydrofolate + L-Serine (R00945, EC 2.1.2.1). Catalysed by glycine hydroxymethyltransferase: B8281_17070.
D-Glycerate <=> 2-Phospho-D-glycerate. D-Glycerate + ATP <=> 2-Phospho-D-glycerate + ADP (R08572, EC 2.7.1.165). Catalysed by glycerate 2-kinase: B8281_08535, B8281_11320.
2-Phospho-D-glycerate <=> Phosphoenolpyruvate. 2-Phospho-D-glycerate <=> Phosphoenolpyruvate + H2O (R00658, EC 4.2.1.11). Catalysed by enolase 1/2/3: B8281_08250.
trans-Cinnamate <=> cis-3-(3-Carboxyethenyl)-3,5-cyclohexadiene-1,2-diol. trans-Cinnamate + Oxygen + NADH + H+ <=> cis-3-(3-Carboxyethenyl)-3,5-cyclohexadiene-1,2-diol + NAD+ (R06783, EC 1.14.12.19). Catalysed by 3-phenylpropionate/trans-cinnamate dioxygenase ferredoxin reductase component: B8281_01910, B8281_06840, B8281_17135; 3-phenylpropionate/trans-cinnamate dioxygenase ferredoxin component: B8281_14085.
3-Oxoadipyl-CoA <=> Succinyl-CoA. Succinyl-CoA + Acetyl-CoA <=> CoA + 3-Oxoadipyl-CoA (R00829, EC 2.3.1.16). Catalysed by acetyl-CoA acyltransferase: B8281_13845.
5,10-Methylenetetrahydromethanopterin <=> 5-Methyl-5,6,7,8-tetrahydromethanopterin. 5,10-Methylenetetrahydromethanopterin + Reduced coenzyme F420 <=> 5-Methyl-5,6,7,8-tetrahydromethanopterin + Coenzyme F420 (R04464, EC 1.5.98.2). Catalysed by 5,10-methylenetetrahydromethanopterin reductase: B8281_01045, B8281_02715.
Acetate <=> Acetyl-CoA. ATP + Acetate + CoA <=> AMP + Diphosphate + Acetyl-CoA (R00235, EC 6.2.1.1). Catalysed by acetyl-CoA synthetase: B8281_00360.
10-Formyltetrahydrofolate <=> 5,10-Methenyltetrahydrofolate. 5,10-Methenyltetrahydrofolate + H2O <=> 10-Formyltetrahydrofolate + H+ (R01655, EC 3.5.4.9). Catalysed by methylenetetrahydrofolate dehydrogenase (NADP+) / methenyltetrahydrofolate cyclohydrolase: B8281_17065.
5,10-Methenyltetrahydrofolate <=> 5,10-Methylenetetrahydrofolate. 5,10-Methylenetetrahydrofolate + NADP+ <=> 5,10-Methenyltetrahydrofolate + NADPH (R01220, EC 1.5.1.5). Catalysed by methylenetetrahydrofolate dehydrogenase (NADP+) / methenyltetrahydrofolate cyclohydrolase: B8281_17065.
5,10-Methylenetetrahydrofolate <=> 5-Methyltetrahydrofolate. 5-Methyltetrahydrofolate + NAD+ <=> 5,10-Methylenetetrahydrofolate + NADH + H+ (R07168, EC 1.5.1.54). Catalysed by methylenetetrahydrofolate reductase (NADH): B8281_04485.
(2R)-3-Sulfolactate <=> 3-Sulfopyruvate. (2R)-3-Sulfolactate + NAD+ <=> 3-Sulfopyruvate + NADH + H+ (R07136, EC 1.1.1.37). Catalysed by malate dehydrogenase: B8281_03595, B8281_17115.
L-Aspartate <=> 4-Phospho-L-aspartate. ATP + L-Aspartate <=> ADP + 4-Phospho-L-aspartate (R00480, EC 2.7.2.4). Catalysed by aspartate kinase: B8281_06700.
4-Phospho-L-aspartate <=> L-Aspartate 4-semialdehyde. L-Aspartate 4-semialdehyde + Orthophosphate + NADP+ <=> 4-Phospho-L-aspartate + NADPH + H+ (R02291, EC 1.2.1.11). Catalysed by aspartate-semialdehyde dehydrogenase: B8281_06705.
L-Ribulose 5-phosphate <=> D-Xylulose 5-phosphate (R05850, EC 5.1.3.4). Catalysed by L-ribulose-5-phosphate 4-epimerase: B8281_18335.
D-Fructose 6-phosphate <=> D-Fructose 1,6-bisphosphate. ATP + D-Fructose 6-phosphate <=> ADP + D-Fructose 1,6-bisphosphate (R00756, EC 2.7.1.11). Catalysed by ATP-dependent phosphofructokinase / diphosphate-dependent phosphofructokinase: B8281_12470.
Thiosulfate <=> Tetrathionate. 2 Thiosulfate + Decylubiquinone <=> Tetrathionate + Decylubiquinol (R07177, EC 1.8.5.2). Catalysed by thiosulfate dehydrogenase (quinone) large subunit: B8281_04975, B8281_09800.
Acetaldehyde <=> Acetate. Acetaldehyde + NADP+ + H2O <=> Acetate + NADPH + H+ (R00711, EC 1.2.1.-). Catalysed by aldehyde dehydrogenase: B8281_16660.
(S)-Malate <=> Glyoxylate. (S)-Malate + CoA <=> Acetyl-CoA + H2O + Glyoxylate (R00472, EC 2.3.3.9). Catalysed by malate synthase: B8281_09740, B8281_16625.
Pyruvate <=> Phosphoenolpyruvate. ATP + Pyruvate <=> ADP + Phosphoenolpyruvate (R00200, EC 2.7.1.40). Catalysed by pyruvate kinase: B8281_12420.
Phosphoenolpyruvate <=> Enolpyruvoyl-2-diphospho-5'-guanosine. Phosphoenolpyruvate + GTP <=> Enolpyruvoyl-2-diphospho-5'-guanosine + Diphosphate (R12646, EC 2.7.7.105). Catalysed by 2-phospho-L-lactate/phosphoenolpyruvate guanylyltransferase: B8281_07120.
Enolpyruvoyl-2-diphospho-5'-guanosine + 7,8-Didemethyl-8-hydroxy-5-deazariboflavin <=> Dehydro coenzyme F420-0. Enolpyruvoyl-2-diphospho-5'-guanosine + 7,8-Didemethyl-8-hydroxy-5-deazariboflavin <=> GMP + Dehydro coenzyme F420-0 (R12648, EC 2.7.8.28). Catalysed by LPPG:FO 2-phospho-L-lactate transferase: B8281_07125.
Pyruvate <=> Acetyl-CoA. Pyruvate + CoA + NAD+ <=> Acetyl-CoA + CO2 + NADH + H+ (R00209, EC 1.2.1.104). Catalysed by pyruvate dehydrogenase E1 component: B8281_10970; dihydrolipoyl dehydrogenase: B8281_10160, B8281_11240; pyruvate dehydrogenase E2 component (dihydrolipoyllysine-residue acetyltransferase): B8281_11235.
Pyruvate <=> Acetyl-CoA. Acetyl-CoA + Formate <=> CoA + Pyruvate (R00212, EC 2.3.1.54). Catalysed by formate C-acetyltransferase: B8281_13885.
Succinate semialdehyde <=> Succinate. Succinate semialdehyde + NAD+ + H2O <=> Succinate + NADH + H+ (R00713, EC 1.2.1.16). Catalysed by succinate-semialdehyde dehydrogenase / glutarate-semialdehyde dehydrogenase: B8281_14810, gabD2.
Succinate semialdehyde <=> Succinate. Succinate semialdehyde + NADP+ + H2O <=> Succinate + NADPH + H+ (R00714, EC 1.2.1.16, 1.2.1.79). Catalysed by succinate-semialdehyde dehydrogenase / glutarate-semialdehyde dehydrogenase: B8281_14810, gabD2.
Oxaloacetate <=> Phosphoenolpyruvate. GTP + Oxaloacetate <=> GDP + Phosphoenolpyruvate + CO2 (R00431, EC 4.1.1.32). Catalysed by phosphoenolpyruvate carboxykinase (GTP): B8281_18700.
Oxaloacetate <=> Phosphoenolpyruvate. ITP + Oxaloacetate <=> IDP + Phosphoenolpyruvate + CO2 (R00726, EC 4.1.1.32). Catalysed by phosphoenolpyruvate carboxykinase (GTP): B8281_18700.
